Selenocompound metabolism - Streptococcus pneumoniae G54 (serotype 19F)
KEGG pathway spx00450
Organism: Streptococcus pneumoniae G54 (serotype 19F) (Prokaryotes > Bacteria > Bacilli > Streptococcus)
The steps and any description are KEGG's general ones. This genome's genes are matched to them by orthology.
Class: Metabolism > Metabolism of other amino acids

Reactions:
L-Selenocysteine => L-Alanine + Hydrogen selenide. L-Selenocysteine + Reduced acceptor <=> Hydrogen selenide + L-Alanine + Acceptor (R03599, EC 4.4.1.16). Catalysed by cysteine desulfurase / selenocysteine lyase: SPG_0792.
L-Selenocysteine => L-Selenocystathionine. O-Phosphorylhomoserine + L-Selenocysteine <=> L-Selenocystathionine + Orthophosphate (R04944, EC 2.5.1.48). Catalysed by cystathionine gamma-synthase: metB (SPG_1450).
L-Selenocystathionine => Selenohomocysteine. L-Selenocystathionine + H2O <=> Selenohomocysteine + Ammonia + Pyruvate (R04941, EC 4.4.1.13). Catalysed by cysteine-S-conjugate beta-lyase: SPG_1449.
Selenohomocysteine => L-Selenomethionine. Selenohomocysteine + 5-Methyltetrahydropteroyltri-L-glutamate <=> L-Selenomethionine + Tetrahydropteroyltri-L-glutamate (R09365, EC 2.1.1.14). Catalysed by 5-methyltetrahydropteroyltriglutamate--homocysteine methyltransferase: SPG_0534.
L-Selenomethionine => Selenomethionyl-tRNA(Met). ATP + L-Selenomethionine + tRNA(Met) <=> AMP + Diphosphate + Selenomethionyl-tRNA(Met) (R04773, EC 6.1.1.10). Catalysed by methionyl-tRNA synthetase: metG (SPG_0718).
L-Selenocysteine => L-Selenocystathionine. O-Succinyl-L-homoserine + L-Selenocysteine <=> L-Selenocystathionine + Succinate (R04946, EC 2.5.1.48). Catalysed by cystathionine gamma-synthase: metB.
Selenite => Hydrogen selenide. Hydrogen selenide + 3 NADP+ + 3 H2O <=> Selenite + 3 NADPH + 5 H+ (R03596, EC 1.8.1.9). Catalysed by thioredoxin reductase (NADPH): trxB (SPG_1384).
Methylselenic acid => Methaneselenol. 2 NADPH + 2 H+ + Methylselenic acid <=> 2 NADP+ + 2 H2O + Methaneselenol (R09372, EC 1.8.1.9). Catalysed by thioredoxin reductase (NADPH): trxB.
